1196177.3 (emmamglass/PATHGENN): Monoterpenoid biosynthesis
Organism: Listeria monocytogenes serotype 1/2a str. 95-0093
3 reactions and 1 gene.
The model file names no subsystems; reactions are grouped by the subsystem or pathway that their identifiers have in BiGG, VMH, KEGG or MetaCyc, so a group may be only a fragment of its pathway.

- Limonene + NADPH + O2 + H+ -> (-)-trans-Carveol + H2O + NADP in the cytosol. (-)-Limonene,NADPH:oxygen oxidoreductase (6-hydroxylating) (EC 1.14.13.48), encoded by ag:AAC25032.
- NADP + (-)-trans-Carveol <-> Carvol + NADPH + H+ in the cytosol. Carveol Dehydrogenase (EC 1.1.1.243), encoded by ag:AAC25032.
- NADPH + O2 + H+ + Limonene -> Perillyl alcohol + H2O + NADP in the cytosol. (-)-Limonene,NADPH:oxygen oxidoreductase (7-hydroxylating) (EC 1.14.13.49), encoded by ag:AAC25032.